One subsystem of Generic genome-scale metabolic model of Homo sapiens (QuantitativeBiology/ai-hackathon-humangem), a genome-scale metabolic model of Homo sapiens: 98 reactions and 56 genes.

1. 2, 3-Diketo-5-Methylthio-1-Phosphopentane Degradation Reaction
   2,3-diketo-5-methylthiopentyl-1-phosphate + H2O + O2 → 4-methylthio-2-oxobutanoic acid + formate + 2 H+ + Pi  (cytosol)
   Evidence: PMID 2543672
   Rhea 27922; MetaNetX MNXR126322

2. D-Proline Oxidase, Perixosomal, EC 1.4.3.3
   D-proline + FAD → 1-pyrroline-2-carboxylate + FADH2 + H+  (peroxisome)
   Genes: DAO
   Evidence: PMID 16141519
   MetaNetX MNXR155467

3. N4-Acetylaminobutanal:NAD+ Oxidoreductase, Mitochondrial, EC 1.2.1.88
   H2O + N4-acetylaminobutanal + NAD+ → 4-acetamidobutanoate + 2 H+ + NADH  (mitochondria)
   Genes: ALDH2 or ALDH1B1 or ALDH4A1
   Rhea 31231; KEGG R05050; MetaNetX MNXR101805

4. prolyl 4-hydroxylase (AKG), EC 1.14.11.2
   AKG + O2 + proline → CO2 + succinate + trans-4-hydroxy-L-proline  (endoplasmic reticulum)
   Genes: (P4HA1 and P4HB) or (P4HA2 and P4HB)
   Evidence: PMID 12714038, 2543975, 3034602
   Rhea 51508; KEGG R01252; MetaNetX MNXR103186

5. L-Arginine, NADPH:Oxygen Oxidoreductase (Nitric-Oxide-Forming), EC 1.14.13.39
   arginine + 2 NADPH + 2 O2 → citrulline + 2 H2O + 2 NADP+ + NO  (cytosol)
   Genes: NOS2 or NOS1 or NOS3
   Evidence: PMID 11125020, 7515853
   MetaNetX MNXR163339

6. Carbamoyl-phosphate:L-ornithine carbamoyltransferase, EC 2.1.3.3
   citrulline + H+ + Pi ⇌ carbamoyl-phosphate + ornithine  (mitochondria)
   Genes: OTC
   Evidence: PMID 12788037, 893420
   Rhea 19516, 19513; KEGG R01398; MetaNetX MNXR102137

7. L-Ornithine:2-oxo-acid aminotransferase, EC 2.6.1.13
   AKG + ornithine ⇌ glutamate + L-glutamate 5-semialdehyde  (mitochondria)
   Genes: OAT
   Evidence: PMID 11465067, 3816496, 6819292
   Rhea 25160; KEGG R00667; MetaNetX MNXR102220

8. L-glutamate gamma-semialdehyde:NAD+ oxidoreductase, EC 1.2.1.88
   glutamate + 2 H+ + NADH ⇌ H2O + L-glutamate 5-semialdehyde + NAD+  (mitochondria)
   Genes: ALDH4A1
   Evidence: PMID 1286669, 2211729
   Rhea 30238, 30235; KEGG R00245; MetaNetX MNXR103352

9. 1-pyrroline-5-carboxylate hydration (spontaneous)
   1-pyrroline-5-carboxylate + H+ + H2O ⇌ L-glutamate 5-semialdehyde  (mitochondria)
   Evidence: PMID 1286669, 2211729, 8621661
   Rhea 28234; KEGG R03314; MetaNetX MNXR153703

10. ATP:L-glutamate 5-phosphotransferase, EC 2.7.2.11
   ATP + glutamate → ADP + glutamyl-5-phosphate  (mitochondria)
   Genes: ALDH18A1
   Evidence: PMID 10736367, 8761662
   Rhea 14877; KEGG R00239; MetaNetX MNXR100277

11. L-glutamate-5-semialdehyde:NADP+ 5-oxidoreductase (phosphorylating), EC 1.2.1.41
   glutamyl-5-phosphate + H+ + NADPH → L-glutamate 5-semialdehyde + NADP+ + Pi  (mitochondria)
   Genes: ALDH18A1
   Evidence: PMID 10736367, 8761662
   Rhea 19541; KEGG R03313; MetaNetX MNXR99896

12. acetyl-CoA:L-glutamate N-acetyltransferase, EC 2.3.1.1
   acetyl-CoA + glutamate → CoA + H+ + N-acetyl-L-glutamate  (mitochondria)
   Genes: NAGS
   Rhea 24293, 24292; KEGG R00259; MetaNetX MNXR190531

13. L-Arginine amidinohydrolase, EC 3.5.3.1
   arginine + H2O → ornithine + urea  (cytosol)
   Genes: ARG1
   Evidence: PMID 12055339, 3583682, 743206, 9144563
   Rhea 20570, 20569; KEGG R00551; MetaNetX MNXR95945

14. L-ornithine carboxy-lyase (putrescine-forming), EC 4.1.1.17
   H+ + ornithine → CO2 + putrescine  (cytosol)
   Genes: ODC1
   Evidence: PMID 10623504, 15670771, 6853503, 8608396
   Rhea 22965, 22964; KEGG R00670; MetaNetX MNXR102209

15. S-adenosylmethioninamine:putrescine 3-aminopropyltransferase, EC 2.5.1.16
   putrescine + S-adenosylmethioninamine → 5-methylthioadenosine + H+ + spermidine  (cytosol)
   Genes: SRM
   Evidence: PMID 2730590, 3109311
   Rhea 12722, 12721; KEGG R01920; MetaNetX MNXR190686

16. S-methyl-5'-thioadenosine:phosphate S-methyl-5-thio-alpha-D-ribosyl-transferase, EC 2.4.2.28
   5-methylthioadenosine + Pi → adenine + methylthioribose-1p  (cytosol)
   Genes: MTAP
   Evidence: PMID 1903946, 415762, 5378381, 7732755
   Rhea 11853, 11852; KEGG R01402; MetaNetX MNXR188451

17. S-adenosylmethioninamine:spermidine 3-aminopropyltransferase, EC 2.5.1.16, 2.5.1.22
   S-adenosylmethioninamine + spermidine → 5-methylthioadenosine + H+ + spermine  (cytosol)
   Genes: SMS or SRM
   Evidence: PMID 2730590, 3109311
   Rhea 19973; KEGG R02869; MetaNetX MNXR190714

18. diamine N-acetyltransferase (N1-acetylspermine), EC 2.3.1.57
   CoA + H+ + N1-acetylspermine ⇌ acetyl-CoA + spermine  (cytosol)
   Genes: SAT1 or SAT2
   Evidence: PMID 10978316
   Rhea 33099; MetaNetX MNXR190922

19. diamine N-acetyltransferase (N1-acetylspermidine), EC 2.3.1.57
   CoA + H+ + N1-acetylspermidine ⇌ acetyl-CoA + spermidine  (cytosol)
   Genes: SAT1 or SAT2
   Evidence: PMID 10978316
   Rhea 28150; MetaNetX MNXR188856

20. N8-acetylspermidine to spermidine conversion
   CoA + H+ + N8-acetylspermidine ⇌ acetyl-CoA + spermidine  (cytosol)
   Rhea 28270; MetaNetX MNXR188858

21. N1,N12-diacetylspermine to N1-acetylspermine conversion
   CoA + H+ + N1,N12-diacetylspermine ⇌ acetyl-CoA + N1-acetylspermine  (cytosol)
   MetaNetX MNXR103503

22. N1,N8-diacetylspermidine to N1-acetylspermidine conversion
   CoA + H+ + N1,N8-diacetylspermidine ⇌ acetyl-CoA + N1-acetylspermidine  (cytosol)
   MetaNetX MNXR103502

23. acetyl-CoA:putrescine N-acetyltransferase, EC 2.3.1.57
   acetyl-CoA + putrescine → CoA + H+ + N-acetylputrescine  (cytosol)
   Genes: SAT1 or SAT2
   Rhea 25182, 25181; KEGG R01154; MetaNetX MNXR188722

24. N-Acetylputrescine:oxygen oxidoreductase(deaminating)(flavin-containing), EC 1.4.3.4
   H2O + N-acetylputrescine + O2 → H+ + H2O2 + N4-acetylaminobutanal + NH3  (cytosol)
   Genes: AOC1 or MAOB or AOC3 or AOC2 or MAOA
   Rhea 70283; KEGG R04025; MetaNetX MNXR95900

25. N4-Acetylaminobutanal:NAD+ oxidoreductase, EC 1.2.1.3
   H2O + N4-acetylaminobutanal + NAD+ → 4-acetamidobutanoate + 2 H+ + NADH  (cytosol)
   Genes: ALDH3A2 or ALDH2 or ALDH1B1 or ALDH9A1 or ALDH7A1
   Rhea 31231; KEGG R05050; MetaNetX MNXR101805

26. N1-acetylspermidine:oxygen oxidoreductase (3-acetamidopropanal-forming), EC 1.5.3.13, 1.5.3.16
   H2O + N1-acetylspermidine + O2 → acetamidopropanal + H2O2 + putrescine  (cytosol)
   Genes: SMOX or PAOX
   Evidence: PMID 11454677, 9359869, 11454677, 9359869, 9359869, 11454677, 11454677, 9359869, 9359869, 11454677, 11454677, 9359869, 11454677, 9359869, 11454677, 9359869, 9359869, 11454677, 11454677, 9359869
   Rhea 25812; KEGG R09074; MetaNetX MNXR103519

27. Putrescine:oxygen oxidoreductase (deaminating), EC 1.4.3.22
   H2O + O2 + putrescine → 4-aminobutanal + H+ + H2O2 + NH3  (cytosol)
   Genes: AOC1 or AOC2
   Rhea 18273; KEGG R01151; MetaNetX MNXR103334

28. N1-acetylspermine:oxygen oxidoreductase (3-acetamidopropanal-forming), EC 1.5.3.13, 1.5.3.16
   H2O + N1-acetylspermine + O2 → acetamidopropanal + H2O2 + spermidine  (cytosol)
   Genes: SMOX or PAOX
   Evidence: PMID 11454677, 9359869, 9359869, 11454677, 11454677, 9359869, 11454677, 9359869, 11454677, 9359869, 11454677, 9359869, 9359869, 11454677, 11454677, 9359869, 9359869, 11454677, 11454677, 9359869
   Rhea 25800; KEGG R03899; MetaNetX MNXR103521

29. primary-amine oxidase (spermidine), EC 1.4.3.21, 1.4.3.22
   H2O + O2 + spermidine → H+ + H2O2 + NH3 + spermidine monoaldehyde 1  (cytosol)
   Genes: AOC1 or AOC3 or AOC2
   Evidence: PMID 10047787, 7040832
   Rhea 59604; MetaNetX MNXR103473

30. primary-amine oxidase (spermidine monoaldehyde 1), EC 1.4.3.21, 1.4.3.22
   H2O + O2 + spermidine monoaldehyde 1 → H+ + H2O2 + NH3 + spermidine dialdehyde  (cytosol)
   Genes: AOC1 or AOC3 or AOC2
   Evidence: PMID 7040832, 10047787
   MetaNetX MNXR103885

31. fatty acyl-CoA reductase (spermidine monoaldehyde 1), EC 1.2.1.-
   H2O + NAD+ + spermidine monoaldehyde 1 → 2 H+ + NADH + putreanine  (cytosol)
   Genes: FAR1
   Evidence: PMID 7040832, 10047787
   Rhea 69164; MetaNetX MNXR103653

32. primary-amine oxidase (spermidine), EC 1.4.3.21, 1.4.3.22
   H2O + O2 + spermidine → H+ + H2O2 + NH3 + spermidine monoaldehyde 2  (cytosol)
   Genes: AOC1 or AOC3 or AOC2
   Evidence: PMID 7040832, 10047787
   MetaNetX MNXR103468

33. primary-amine oxidase (spermidine monoaldehyde 2), EC 1.4.3.21, 1.4.3.22
   H2O + O2 + spermidine monoaldehyde 2 → H+ + H2O2 + NH3 + spermidine dialdehyde  (cytosol)
   Genes: AOC1 or AOC3 or AOC2
   Evidence: PMID 10047787, 7040832
   MetaNetX MNXR103469

34. spermidine monoaldehyde 2 oxidation, EC 1.2.1.-
   H2O + NAD+ + spermidine monoaldehyde 2 → 2 H+ + isoputreanine + NADH  (cytosol)
   Genes: ALDH8A1 or FAR1
   Evidence: PMID 7040832, 10047787
   MetaNetX MNXR103654

35. spermidine:NAD+ oxidoreductase, EC 2.5.1.46
   dehydrospermidine + H+ + NADH ⇌ NAD+ + spermidine  (cytosol)
   Genes: DHPS
   Evidence: PMID 9188485, 9188485, 9188485, 9188485
   Rhea 19908, 19905; KEGG R07477; MetaNetX MNXR103562

36. deoxyhypusine synthase (1,3-diaminopropane), EC 2.5.1.46
   1,3-diaminopropane + deoxyhypusine ⇌ lysine + spermidine  (cytosol)
   Genes: DHPS
   Evidence: PMID 9188485, 9188485, 9188485, 9188485
   MetaNetX MNXR103564

37. primary-amine oxidase (spermine), EC 1.4.3.21, 1.4.3.22
   H2O + O2 + spermine → H+ + H2O2 + NH3 + spermine monoaldehyde  (cytosol)
   Genes: AOC1 or AOC3 or AOC2
   Evidence: PMID 7040832, 10047787
   Rhea 69148; MetaNetX MNXR103467

38. primary-amine oxidase (spermine monoaldehyde), EC 1.4.3.21, 1.4.3.22
   H2O + O2 + spermine monoaldehyde → H+ + H2O2 + NH3 + spermine dialdehyde  (cytosol)
   Genes: AOC1 or AOC3 or AOC2
   Evidence: PMID 10047787, 7040832
   MetaNetX MNXR103472

39. spermic acid 1 reduction, EC 1.2.1.-
   2 H+ + NADH + spermic acid 1 ⇌ H2O + NAD+ + spermine monoaldehyde  (cytosol)
   Genes: ALDH8A1 or FAR1
   Evidence: PMID 10047787, 7040832
   Rhea 69168; MetaNetX MNXR103655

40. N2-Acetyl-L-ornithine amidohydrolase, EC 3.5.1.14
   H2O + N-acetylornithine ⇌ acetate + ornithine  (cytosol)
   Genes: ACY1
   Rhea 15941; KEGG R00669; MetaNetX MNXR95377

41. 1-pyrroline-5-carboxylate hydration (spontaneous)
   1-pyrroline-5-carboxylate + H+ + H2O ⇌ L-glutamate 5-semialdehyde  (cytosol)
   Rhea 28234; KEGG R03314; MetaNetX MNXR153703

42. L-Arginine iminohydrolase, EC 3.5.3.6
   arginine + H2O → citrulline + H+ + NH3  (cytosol)
   Rhea 19597; KEGG R00552; MetaNetX MNXR154721

43. L-Proline:NADP+ 5-oxidoreductase, EC 1.5.1.2
   1-pyrroline-5-carboxylate + 2 H+ + NADPH → NADP+ + proline  (cytosol)
   Genes: PYCR3 or PYCR2
   Evidence: PMID 12514185, 2722838, 3768405, 6250440
   Rhea 14109; KEGG R01251; MetaNetX MNXR102302

44. L-Proline,2-oxoglutarate:oxygen oxidoreductase (4-hydroxylating), EC 1.14.11.2
   AKG + O2 + proline → CO2 + succinate + trans-4-hydroxy-L-proline  (cytosol)
   Genes: P4HA2 or P4HA1 or P4HA3
   Rhea 51508; KEGG R01252; MetaNetX MNXR103186

45. trans-4-Hydroxy-L-proline:NAD+ 5-oxidoreductase, EC 1.5.1.2
   NAD+ + trans-4-hydroxy-L-proline → 2 H+ + L-1-pyrroline-3-hydroxy-5-carboxylate + NADH  (cytosol)
   Genes: PYCR3 or PYCR2 or PYCR1
   Evidence: PMID 12514185, 3768405, 6250440, 675382
   KEGG R03291; MetaNetX MNXR100698

46. trans-4-Hydroxy-L-proline:NADP+ 5-oxidoreductase, EC 1.5.1.2
   NADP+ + trans-4-hydroxy-L-proline → 2 H+ + L-1-pyrroline-3-hydroxy-5-carboxylate + NADPH  (cytosol)
   Genes: PYCR3 or PYCR2 or PYCR1
   Evidence: PMID 12514185, 3768405, 6250440, 675382
   KEGG R03293; MetaNetX MNXR100699

47. L-Proline:NAD+ 5-oxidoreductase, EC 1.5.1.2
   1-pyrroline-5-carboxylate + 2 H+ + NADH → NAD+ + proline  (cytosol)
   Genes: PYCR3 or PYCR2
   Evidence: PMID 12376638, 12514185, 16730026, 3768405, 6250440, 9003320
   Rhea 14105; KEGG R01248; MetaNetX MNXR102303

48. carbonate hydro-lyase (carbon-dioxide-forming), EC 4.2.1.1
   CO2 + H2O ⇌ H+ + HCO3-  (mitochondria)
   Genes: CA5B or CA5A
   Rhea 10750, 10748; KEGG R10092; MetaNetX MNXR100482

49. adenosylmethionine decarboxylase (SAM), EC 4.1.1.50
   H+ + SAM → CO2 + S-adenosylmethioninamine  (cytosol)
   Genes: AMD1
   Evidence: PMID 1764068
   Rhea 15982, 15981; KEGG R00178; MetaNetX MNXR198598

50. L-arginine,NADPH:oxygen oxidoreductase (N-(omega)-hydroxyarginine-forming), EC 1.14.13.39
   arginine + H+ + NADPH + O2 ⇌ H2O + N-(omega)-hydroxyarginine + NADP+  (cytosol)
   Genes: NOS2 or NOS1 or NOS3
   Evidence: PMID 11125020, 7515853
   Rhea 24660; KEGG R00558; MetaNetX MNXR102006, MNXR197471

51. N-(omega)-Hydroxyarginine,NADPH:oxygen oxidoreductase (nitric-oxide-forming), EC 1.14.13.39
   2 N-(omega)-hydroxyarginine + NADPH + 2 O2 → 2 citrulline + H+ + 2 H2O + NADP+ + 2 NO  (cytosol)
   Genes: NOS2 or NOS1 or NOS3
   Rhea 24664; KEGG R00111; MetaNetX MNXR102007, MNXR198684

52. L-arginine carboxy-lyase (agmatine-forming), EC 4.1.1.19
   arginine + H+ → agmatine + CO2  (mitochondria)
   Evidence: PMID 10800966, 14738999
   Rhea 17641; KEGG R00566; MetaNetX MNXR95940

53. Agmatine amidinohydrolase, EC 3.5.3.11
   agmatine + H2O → putrescine + urea  (mitochondria)
   Genes: AGMAT
   Evidence: PMID 11804860, 14648699
   Rhea 13930, 13929; KEGG R01157; MetaNetX MNXR95554

54. L-ornithine carboxy-lyase (putrescine-forming), EC 4.1.1.17
   H+ + ornithine → CO2 + putrescine  (extracellular)
   Genes: ODC1
   Evidence: PMID 10623504, 15670771, 6853503, 8608396
   Rhea 22965, 22964; KEGG R00670; MetaNetX MNXR102209

55. Putrescine:oxygen oxidoreductase (deaminating), EC 1.4.3.10, 1.4.3.21, 1.4.3.22
   H2O + O2 + putrescine → 4-aminobutanal + H+ + H2O2 + NH3  (extracellular)
   Genes: AOC1 or AOC3 or AOC2
   Evidence: PMID 12072962, 15795708, 17006978, 6403048
   Rhea 18273; KEGG R01151; MetaNetX MNXR103334

56. S-Adenosyl-L-methionine:guanidinoacetate N-methyltransferase, EC 2.1.1.2
   creatine + H+ + SAH ⇌ guanidinoacetate + SAM  (cytosol)
   Genes: GAMT
   Evidence: PMID 11165387, 12969151, 13192118, 15465786, 8547310
   Rhea 10656; KEGG R01883; MetaNetX MNXR198630

57. primary-amine oxidase (spermine), EC 1.4.3.21, 1.4.3.22
   H2O + O2 + spermine → H+ + H2O2 + NH3 + spermine monoaldehyde  (extracellular)
   Genes: AOC1 or AOC3 or AOC2
   Evidence: PMID 7040832, 10047787
   Rhea 69148; MetaNetX MNXR103467

58. primary-amine oxidase (spermine monoaldehyde), EC 1.4.3.21, 1.4.3.22
   H2O + O2 + spermine monoaldehyde → H+ + H2O2 + NH3 + spermine dialdehyde  (extracellular)
   Genes: AOC1 or AOC3 or AOC2
   Evidence: PMID 10047787, 7040832
   MetaNetX MNXR103472

59. primary-amine oxidase (spermidine), EC 1.4.3.21, 1.4.3.22
   H2O + O2 + spermidine → H+ + H2O2 + NH3 + spermidine monoaldehyde 1  (extracellular)
   Genes: AOC1 or AOC3 or AOC2
   Evidence: PMID 10047787, 7040832
   Rhea 59604; MetaNetX MNXR103473

60. primary-amine oxidase (spermidine monoaldehyde 1), EC 1.4.3.21, 1.4.3.22
   H2O + O2 + spermidine monoaldehyde 1 → H+ + H2O2 + NH3 + spermidine dialdehyde  (extracellular)
   Genes: AOC1 or AOC3 or AOC2
   Evidence: PMID 7040832, 10047787
   MetaNetX MNXR103885

61. primary-amine oxidase (spermidine), EC 1.4.3.21, 1.4.3.22
   H2O + O2 + spermidine → H+ + H2O2 + NH3 + spermidine monoaldehyde 2  (extracellular)
   Genes: AOC1 or AOC3 or AOC2
   Evidence: PMID 7040832, 10047787
   MetaNetX MNXR103468

62. primary-amine oxidase (spermidine monoaldehyde 2), EC 1.4.3.21, 1.4.3.22
   H2O + O2 + spermidine monoaldehyde 2 → H+ + H2O2 + NH3 + spermidine dialdehyde  (extracellular)
   Genes: AOC1 or AOC3 or AOC2
   Evidence: PMID 10047787, 7040832
   MetaNetX MNXR103469

63. 4-aminobutanal to 1-pyrroline conversion
   1-pyrroline + H2O ⇌ 4-aminobutanal  (mitochondria)
   Evidence: PMID 7040832, 10047787
   Rhea 22591, 22588; MetaNetX MNXR103470

64. 4-Aminobutyraldehyde:NAD+ oxidoreductase, EC 1.2.1.3
   4-aminobutanal + H2O + NADP+ → 4-aminobutyrate + 2 H+ + NADPH  (mitochondria)
   Genes: ALDH3A2 or ALDH2 or ALDH1B1 or ALDH9A1 or ALDH7A1
   Evidence: PMID 10467734, 11790142, 4817964, 8155713, 8645224, 8786138
   Rhea 30803; KEGG R01986; MetaNetX MNXR94991

65. N1,N12-diacetylspermine to N1-acetylspermine conversion
   CoA + H+ + N1,N12-diacetylspermine ⇌ acetyl-CoA + N1-acetylspermine  (peroxisome)
   MetaNetX MNXR103503

66. diamine N-acetyltransferase (N1-acetylspermine), EC 2.3.1.57
   CoA + H+ + N1-acetylspermine ⇌ acetyl-CoA + spermine  (peroxisome)
   Genes: SAT1 or SAT2
   Evidence: PMID 10978316
   Rhea 33099; MetaNetX MNXR190922

67. diamine N-acetyltransferase (N1-acetylspermidine), EC 2.3.1.57
   CoA + H+ + N1-acetylspermidine ⇌ acetyl-CoA + spermidine  (peroxisome)
   Genes: SAT1 or SAT2
   Evidence: PMID 10978316
   Rhea 28150; MetaNetX MNXR188856

68. primary-amine oxidase (spermidine), EC 1.4.3.21, 1.4.3.22
   FAD + H2O + spermidine → FADH2 + H+ + NH3 + spermidine monoaldehyde 1  (peroxisome)
   Genes: AOC1 or AOC3 or AOC2
   Evidence: PMID 10047787, 7040832
   MetaNetX MNXR103473

69. primary-amine oxidase (spermidine monoaldehyde 1), EC 1.4.3.21, 1.4.3.22
   FAD + H2O + spermidine monoaldehyde 1 → FADH2 + H+ + NH3 + spermidine dialdehyde  (peroxisome)
   Genes: AOC1 or AOC3 or AOC2
   Evidence: PMID 7040832, 10047787
   MetaNetX MNXR103885

70. primary-amine oxidase (spermidine), EC 1.4.3.21, 1.4.3.22
   FAD + H2O + spermidine → FADH2 + H+ + NH3 + spermidine monoaldehyde 2  (peroxisome)
   Genes: AOC1 or AOC3 or AOC2
   Evidence: PMID 7040832, 10047787
   MetaNetX MNXR103468

71. primary-amine oxidase (spermidine monoaldehyde 2), EC 1.4.3.21, 1.4.3.22
   FAD + H2O + spermidine monoaldehyde 2 → FADH2 + H+ + NH3 + spermidine dialdehyde  (peroxisome)
   Genes: AOC1 or AOC3 or AOC2
   Evidence: PMID 10047787, 7040832
   MetaNetX MNXR103469

72. primary-amine oxidase (spermine), EC 1.4.3.21, 1.4.3.22
   FAD + H2O + spermine → FADH2 + H+ + NH3 + spermine monoaldehyde  (peroxisome)
   Genes: AOC1 or AOC3 or AOC2
   Evidence: PMID 7040832, 10047787
   MetaNetX MNXR103467

73. primary-amine oxidase (spermine monoaldehyde), EC 1.4.3.21, 1.4.3.22
   FAD + H2O + spermine monoaldehyde → FADH2 + H+ + NH3 + spermine dialdehyde  (peroxisome)
   Genes: AOC1 or AOC3 or AOC2
   Evidence: PMID 10047787, 7040832
   MetaNetX MNXR103472

74. N1-acetylspermine:oxygen oxidoreductase (3-acetamidopropanal-forming), EC 1.5.3.13, 1.5.3.16
   FAD + H2O + N1-acetylspermine → acetamidopropanal + FADH2 + spermidine  (peroxisome)
   Genes: SMOX or PAOX
   Evidence: PMID 11454677, 9359869, 9359869, 11454677, 11454677, 9359869, 11454677, 9359869, 11454677, 9359869, 11454677, 9359869, 9359869, 11454677, 11454677, 9359869, 9359869, 11454677, 11454677, 9359869
   KEGG R03899; MetaNetX MNXR103521

75. N(1)-acetylpolyamine oxidase (N1,N12-diacetylspermine), EC 1.5.3.13, 1.5.3.16
   H2O + N1,N12-diacetylspermine + O2 → acetamidopropanal + H2O2 + N1-acetylspermidine  (cytosol)
   Genes: SMOX or PAOX
   Evidence: PMID 11454677, 9359869, 9359869, 9359869, 11454677, 9359869, 11454677, 11454677, 9359869, 9359869, 11454677, 9359869, 11454677, 11454677, 9359869, 11454677, 9359869, 11454677, 9359869, 11454677
   Rhea 25868; MetaNetX MNXR103520

76. N(1)-acetylpolyamine oxidase (N1,N12-diacetylspermine), EC 1.5.3.13, 1.5.3.16
   FAD + H2O + N1,N12-diacetylspermine → acetamidopropanal + FADH2 + N1-acetylspermidine  (peroxisome)
   Genes: SMOX or PAOX
   Evidence: PMID 11454677, 9359869, 9359869, 9359869, 11454677, 9359869, 11454677, 11454677, 9359869, 9359869, 11454677, 9359869, 11454677, 11454677, 9359869, 11454677, 9359869, 11454677, 9359869, 11454677
   MetaNetX MNXR103520

77. N1-acetylspermidine:oxygen oxidoreductase (3-acetamidopropanal-forming), EC 1.5.3.13, 1.5.3.16
   FAD + H2O + N1-acetylspermidine → acetamidopropanal + FADH2 + putrescine  (peroxisome)
   Genes: SMOX or PAOX
   Evidence: PMID 11454677, 9359869, 11454677, 9359869, 9359869, 11454677, 11454677, 9359869, 9359869, 11454677, 11454677, 9359869, 11454677, 9359869, 11454677, 9359869, 9359869, 11454677, 11454677, 9359869
   Rhea 25812; KEGG R09074; MetaNetX MNXR103519

78. deoxyhypusine synthase (1,3-diaminopropane), EC 2.5.1.46
   1,3-diaminopropane + 1-pyrroline ⇌ dehydrospermidine  (cytosol)
   Genes: DHPS
   Evidence: PMID 9188485, 9188485, 9188485, 9188485
   MetaNetX MNXR103563

79. L-Arginine amidinohydrolase, EC 3.5.3.1
   arginine + H2O → ornithine + urea  (mitochondria)
   Genes: ARG2
   Rhea 20570, 20569; KEGG R00551; MetaNetX MNXR95945

80. creatine kinase (creatine-phosphate), EC 2.7.3.2
   ADP + creatine-phosphate + H+ ⇌ ATP + creatine  (mitochondria)
   Genes: CKM or CKMT2 or CKB or CKMT1A or CKMT1B
   Rhea 17157; KEGG R01881; MetaNetX MNXR96757

81. creatine-phosphate to creatinine conversion
   creatine-phosphate → creatinine + Pi  (cytosol)
   KEGG R07420; MetaNetX MNXR96916

82. sarcosine dehydrogenase (sarcosine), EC 1.5.8.3
   FAD + sarcosine + THF → 5,10-methylene-THF + FADH2 + glycine  (mitochondria)
   Genes: SARDH
   MetaNetX MNXR104274

83. D-Proline:oxygen oxidoreductase, EC 1.4.3.3
   D-proline + O2 → 1-pyrroline-2-carboxylate + H+ + H2O2  (cytosol)
   Genes: DAO
   Rhea 78259; KEGG R02894; MetaNetX MNXR107807

84. L-Erythro-4-Hydroxyglutamate:2-Oxoglutarate Aminotransferase, EC 2.6.1.1
   AKG + L-erythro-4-hydroxyglutamate → 4-hydroxy-2-oxoglutarate + glutamate  (cytosol)
   Genes: GOT1
   Evidence: PMID 13948827
   Rhea 10480; KEGG R03266; MetaNetX MNXR148082

85. L-Proline:NAD+ 5-oxidoreductase, EC 1.5.1.2
   1-pyrroline-5-carboxylate + 2 H+ + NADH → NAD+ + proline  (mitochondria)
   Genes: PYCR2 or PYCR1
   Rhea 14105; KEGG R01248; MetaNetX MNXR102303

86. L-proline:ubiquinone oxidoreductase, EC 1.5.5.2
   proline + ubiquinone → 1-pyrroline-5-carboxylate + H+ + ubiquinol  (mitochondria)
   Genes: PRODH
   Evidence: PMID 18506409, 28990412
   Rhea 23785, 23784; KEGG R01253

87. L-Proline:NADP+ 5-oxidoreductase, EC 1.5.1.2
   1-pyrroline-5-carboxylate + 2 H+ + NADPH → NADP+ + proline  (mitochondria)
   Genes: PYCR2 or PYCR1
   Rhea 14109; KEGG R01251; MetaNetX MNXR102302

88. L-Proline,2-oxoglutarate:oxygen oxidoreductase (4-hydroxylating), EC 1.14.11.2
   AKG + O2 + proline → CO2 + succinate + trans-4-hydroxy-L-proline  (mitochondria)
   Genes: P4HA2 or P4HA1 or P4HA3
   Rhea 51508; KEGG R01252; MetaNetX MNXR103186

89. trans-4-Hydroxy-L-proline:NAD+ 5-oxidoreductase, EC 1.5.1.2
   NAD+ + trans-4-hydroxy-L-proline → 2 H+ + L-1-pyrroline-3-hydroxy-5-carboxylate + NADH  (mitochondria)
   Genes: PYCR3 or PYCR2 or PYCR1
   Evidence: PMID 12514185, 3768405, 6250440, 675382
   KEGG R03291; MetaNetX MNXR100698

90. L-1-pyrroline-3-hydroxy-5-carboxylate:NAD+ oxidoreductase, EC 1.2.1.88
   2 H2O + L-1-pyrroline-3-hydroxy-5-carboxylate + NAD+ → H+ + L-erythro-4-hydroxyglutamate + NADH  (mitochondria)
   Genes: ALDH4A1
   Evidence: PMID 1286669, 15535970, 2211729
   Rhea 31155; KEGG R04444; MetaNetX MNXR145234

91. L-erythro-4-hydroxyglutamate:2-oxoglutarate aminotransferase, EC 2.6.1.1, 2.6.1.23
   AKG + L-erythro-4-hydroxyglutamate → 4-hydroxy-2-oxoglutarate + glutamate  (mitochondria)
   Genes: GOT1 or GOT2
   Rhea 10480, 31235; KEGG R05052; MetaNetX MNXR148082

92. 4-hydroxy-2-oxoglutarate glyoxylate-lyase (pyruvate-forming), EC 4.1.3.16
   4-hydroxy-2-oxoglutarate → glyoxalate + pyruvate  (mitochondria)
   Genes: HOGA1
   Rhea 18169; KEGG R00470; MetaNetX MNXR146938

93. L-erythro-4-Hydroxyglutamate:NAD+ oxidoreductase, EC 1.2.1.88
   2 H+ + L-erythro-4-hydroxyglutamate + NADH ⇌ H2O + L-4-hydroxyglutamate semialdehyde + NAD+  (mitochondria)
   Genes: ALDH4A1
   Rhea 31243; KEGG R05051; MetaNetX MNXR95015

94. L-1-pyrroline-3-hydroxy-5-carboxylate hydration (spontaneous)
   H+ + H2O + L-1-pyrroline-3-hydroxy-5-carboxylate ⇌ L-4-hydroxyglutamate semialdehyde  (mitochondria)
   KEGG R04443; MetaNetX MNXR102617

95. D-aspartate:2-oxoglutarate aminotransferase, EC 2.6.1.21
   L-erythro-4-hydroxyglutamate + OAA → 4-hydroxy-2-oxoglutarate + aspartate  (mitochondria)
   Genes: GOT2
   KEGG R05053; MetaNetX MNXR97909

96. L-1-pyrroline-3-hydroxy-5-carboxylate:NADP+ oxidoreductase, EC 1.2.1.88
   2 H2O + L-1-pyrroline-3-hydroxy-5-carboxylate + NADP+ → H+ + L-erythro-4-hydroxyglutamate + NADPH  (mitochondria)
   Genes: ALDH4A1
   Evidence: PMID 1286669, 2211729
   Rhea 24943; KEGG R04445; MetaNetX MNXR105368

97. trans-4-Hydroxy-L-proline:NADP+ 5-oxidoreductase, EC 1.5.1.2
   NADP+ + trans-4-hydroxy-L-proline → 2 H+ + L-1-pyrroline-3-hydroxy-5-carboxylate + NADPH  (mitochondria)
   Genes: PYCR3 or PYCR2 or PYCR1
   Evidence: PMID 12514185, 3768405, 6250440, 675382
   KEGG R03293; MetaNetX MNXR100699

98. trans-4-Hydroxy-L-proline:ubiquinone oxidoreductase, EC 1.5.5.3
   trans-4-hydroxy-L-proline + ubiquinone → H+ + L-1-pyrroline-3-hydroxy-5-carboxylate + ubiquinol  (mitochondria)
   Genes: PRODH2
   Evidence: PMID 25697095
   Rhea 52513, 52512; KEGG R03295

Subsystem: Arginine and proline metabolism